ubiquinol-9 biosynthesis (eukaryotic) in Hyphomicrobium nitrativorans
Subsystem of Hyphomicrobium-nitrativorans (paromita98/RECONSTRUCTION-OF-GENOME-SCALE-METABOLIC-MODEL), a genome-scale metabolic model of Hyphomicrobium nitrativorans. It holds 13 reactions and 3 genes.

1. S-adenosyl-L-methionine:3-hexaprenyl-4,5-dihydroxylate O-methyltransferase, EC 2.1.1.114
   S-Adenosyl-L-methionine + 3-Hexaprenyl-4,5-dihydroxybenzoate <=> H+ + S-Adenosyl-homocysteine + 3-Hexaprenyl-4-hydroxy-5-methoxybenzoate  (cytosol)
   Genes: NC_022997_1_684369_683614

2. S-adenosyl-L-methionine:2-nonaprenyl-3-methyl-5-hydroxy-6-methoxy-1,4-benzoquinone 3-O-methyltransferase, EC 2.1.1.64
   S-Adenosyl-L-methionine + 3-Demethylubiquinone-9 <=> S-Adenosyl-homocysteine + Ubiquinone-9  (cytosol)
   Genes: NC_022997_1_684333_683617

3. 5-demethylubiquinone-8 methyltransferase, EC 2.1.1.64
   S-Adenosyl-L-methionine + 2-Octaprenyl-3-methyl-5-hydroxy-6-methoxy-1,4-benzoquinol <=> H+ + S-Adenosyl-homocysteine + Ubiquinol-8  (cytosol)
   Genes: NC_022997_1_684333_683617

4. 3-demethylubiquinone-9 3-o-methyltransferase, EC 2.1.1.64
   S-Adenosyl-L-methionine + 2-Octaprenyl-3-methyl-5-hydroxy-6-methoxy-1,4-benzoquinone <=> H+ + S-Adenosyl-homocysteine + Ubiquinone-8  (cytosol)
   Genes: NC_022997_1_684333_683617

5. S-adenosyl-L-methionine:2-hexaprenyl-3-methyl-5-hydroxy-6-methoxy-1,4-benzoquinone 3-O-methyltransferase, EC 2.1.1.114
   S-Adenosyl-L-methionine + 2-Hexaprenyl-3-methyl-5-hydroxy-6-methoxy-1,4-benzoquinone <=> S-Adenosyl-homocysteine + Ubiquinone-6  (cytosol)
   Genes: NC_022997_1_684369_683614

6. S-adenosyl-L-methionine:3-Polyprenyl-4,5-dihydroxylate5-O-methyltransferase, EC 2.1.1.114
   S-Adenosyl-L-methionine + 3-Polyprenyl-4,5-dihydroxybenzoate <=> H+ + S-Adenosyl-homocysteine + 3-Polyprenyl-4-hydroxy-5-methoxybenzoate  (cytosol)
   Genes: NC_022997_1_684369_683614

7. R08781, EC 2.1.1.64
   S-Adenosyl-L-methionine + 2-Polyprenyl-3-methyl-5-hydroxy-6-methoxy-1,4-benzoquinone <=> H+ + S-Adenosyl-homocysteine + Q  (cytosol)
   Genes: NC_022997_1_684333_683617

8. rxn03391, EC 2.1.1.201
   S-Adenosyl-L-methionine + 2-Hexaprenyl-6-methoxy-1,4-benzoquinone => H+ + S-Adenosyl-homocysteine + 2-Hexaprenyl-3-methyl-6-methoxy-1,4-benzoquinone  (cytosol)
   Genes: NC_022997_1_1574483_1573734

9. rxn03397_c0, EC 2.1.1.201
   S-Adenosyl-L-methionine + 2-Octaprenyl-6-methoxy-1,4-benzoquinone => H+ + S-Adenosyl-homocysteine + 2-Octaprenyl-3-methyl-6-methoxy-1,4-benzoquinone  (cytosol)
   Genes: NC_022997_1_1574483_1573734

10. rxn03894, EC 2.5.1.39
   4-Hydroxybenzoate + all-trans-Hexaprenyl diphosphate => H+ + PPi + 3-Hexaprenyl-4-hydroxybenzoate  (cytosol)

11. solanesyl-diphosphate:4-hydroxybenzoate nonaprenyltransferase, EC 2.5.1.39
   4-Hydroxybenzoate + Solanesyl diphosphate => H+ + PPi + Nonaprenyl-4-hydroxybenzoate  (cytosol)

12. 2-Octaprenyl-6-methoxy-benzoquinol methylase, EC 2.1.1.201
   S-Adenosyl-L-methionine + 2-Octaprenyl-6-methoxy-1,4-benzoquinol => H+ + S-Adenosyl-homocysteine + 2-Octaprenyl3-methyl-6-methoxy- 1,4-benzoquinol  (cytosol)
   Genes: NC_022997_1_1574483_1573734

13. R08774, EC 2.1.1.201
   S-Adenosyl-L-methionine + 2-Polyprenyl-6-methoxy-1,4-benzoquinone => H+ + S-Adenosyl-homocysteine + 2-Polyprenyl-3-methyl-6-methoxy-1,4-benzoquinone  (cytosol)
   Genes: NC_022997_1_1574483_1573734

Genes: NC_022997_1_684369_683614, NC_022997_1_1574483_1573734, NC_022997_1_684333_683617